Putida (Unsaif/metabolic_modelling_advancements): Cysteine Metabolism
Organism: Pseudomonas putida KT2440
13 reactions and 19 genes.
The model file names no subsystems; reactions are grouped by the subsystem or pathway that their identifiers have in BiGG, VMH, KEGG or MetaCyc, so a group may be only a fragment of its pathway.

1. Alanyl aminopeptidase (cys-gly), EC 3.4.13.18
   Cys-Gly + H2O -> L-Cysteine + Glycine  (cytosol)
   Genes: NP_743003.1 or NP_743141.1 or NP_744167.1

2. Cysteine Desulfhydrase, EC 4.4.1.8
   L-Cysteine + H2O -> Hydrogen sulfide + Ammonium + Pyruvate  (cytosol)
   Genes: NP_746463.1

3. Cysteine synthase, EC 2.5.1.65
   O-Acetyl-L-serine + Hydrogen sulfide -> Acetate + L-Cysteine + H+  (cytosol)
   Genes: NP_743274.1 or NP_743811.1 or NP_746680.1

4. Cysteine desulfurase
   L-Cysteine -> L-Alanine + Sulfur  (cytosol)
   Genes: NP_743003.1

5. Cysteine transaminase, EC 2.6.1.3
   2-Oxoglutarate + L-Cysteine <-> L-Glutamate + Mercaptopyruvate  (cytosol)
   Genes: NP_745916.1

6. Sulfate adenyltransferase, EC 2.7.7.4
   ATP + GTP + H2O + Sulfate -> Adenosine 5'-phosphosulfate + GDP + Phosphate + Diphosphate  (cytosol)
   Genes: NP_742618.1

7. Adenylyl-sulfate kinase, EC 2.7.1.25
   Adenosine 5'-phosphosulfate + ATP -> ADP + H+ + 3'-Phosphoadenylyl sulfate  (cytosol)
   Genes: NP_745272.1

8. Phosphoadenylyl-sulfate reductase (thioredoxin), EC 1.8.4.8
   3'-Phosphoadenylyl sulfate + Reduced thioredoxin -> 2 H+ + Adenosine 3',5'-bisphosphate + Sulfite + Oxidized thioredoxin  (cytosol)
   Genes: NP_747316.1

9. 3',5'-bisphosphate nucleotidase, EC 3.1.3.7
   H2O + Adenosine 3',5'-bisphosphate -> AMP + Phosphate  (cytosol)
   Genes: NP_742428.1

10. Phosphoadenylyl-sulfate reductase (glutaredoxin), EC 1.8.4.8
   Glutaredoxin (reduced) + 3'-Phosphoadenylyl sulfate -> Glutaredoxin (oxidized) + 2 H+ + Adenosine 3',5'-bisphosphate + Sulfite  (cytosol)
   Genes: NP_743242.1 or NP_747155.1

11. Serine O-acetyltransferase, EC 2.3.1.30
   Acetyl-CoA + L-Serine <-> O-Acetyl-L-serine + Coenzyme A  (cytosol)
   Genes: NP_742396.2 or NP_743001.1 or NP_743271.2 or NP_745280.1

12. O-acetyl-L-serine sulfhydrylase, EC 2.5.1.47
   O-Acetyl-L-serine + Thiosulfate -> Acetate + S-Sulfo-L-cysteine  (cytosol)
   Genes: NP_746480.3

13. S-sulfo-L-cysteine sulfite lyase
   2 Reduced glutathione + S-Sulfo-L-cysteine -> L-Cysteine + Oxidized glutathione + H+ + Sulfite  (cytosol)